Pathway: Biotin metabolism - Enterobacter sp. AN-K1
KEGG pathway enk00780
Organism: Enterobacter sp. AN-K1 (Prokaryotes > Bacteria > Enterobacteria > Enterobacter)
Genes are placed on KEGG's reference pathway by orthology. The organism may not use every step.
Class: Metabolism > Metabolism of cofactors and vitamins

Biotin (vitamin H or vitamin B7) is the essential cofactor of biotin-dependent carboxylases, such as pyruvate carboxylase and acetyl-CoA carboxylase. Mammals cannot synthesize biotin, while in bacteria, fungi, and plants it is synthesized from pimelate thioester through different pathways. In E. coli and many organisms, pimelate thioester is derived from malonyl-ACP. The pathway starts with the methylation to malonyl-ACP methyl ester, followed by the fatty acid chain elongation cycle to form pimeloyl-ACP methyl ester, which is then demethylated to form pimeloyl-ACP. Pimeloyl-ACP is converted to biotin through the final four steps in the biotin bicyclic ring assembly, which are conserved among biotin-producing organisms. In B. subtilis, biotin is derived from pimeloyl-ACP formed by oxidative cleavage of long-chain acyl-ACPs. Some bacteria synthesize biotin from pimeloyl-CoA derived from pimelate. Biotin is covalently attached to biotin-dependent carboxylase by biotin protein ligase, also known as holocarboxylase synthase in mammals, to form an active holocarboxylase. After degradation of the biotinylated carboxylase into biocytin, it is further degraded by biotinidase to release free biotin, which is recycled in holocarboxylase synthesis. Biotin is catabolized by beta-oxidation of the valeric acid side chain or oxidation of sulfur in the heterocyclic ring.

## Pimeloyl-ACP biosynthesis, BioC-BioH pathway, malonyl-ACP => pimeloyl-ACP (module M00572, complete in this genome)
1) Malonyl-[acyl-carrier protein] => Malonyl-[acp] methyl ester. S-Adenosyl-L-methionine + Malonyl-[acyl-carrier protein] <=> S-Adenosyl-L-homocysteine + Malonyl-[acp] methyl ester (R09543, EC 2.1.1.197). Catalysed by malonyl-CoA O-methyltransferase: bioC (LOC22_17395).
2) Malonyl-[acp] methyl ester => 3-Ketoglutaryl-[acp] methyl ester. Malonyl-[acp] methyl ester + Malonyl-[acyl-carrier protein] <=> 3-Ketoglutaryl-[acp] methyl ester + CO2 + Acyl-carrier protein (R10115, EC 2.3.1.179, 2.3.1.41). Catalysed by 3-oxoacyl-[acyl-carrier-protein] synthase I: fabB (LOC22_03695), LOC22_09410; 3-oxoacyl-[acyl-carrier-protein] synthase II: LOC22_09425, fabF (LOC22_18990).
3) 3-Ketoglutaryl-[acp] methyl ester => 3-Hydroxyglutaryl-[acp] methyl ester. 3-Ketoglutaryl-[acp] methyl ester + NADPH + H+ <=> 3-Hydroxyglutaryl-[acp] methyl ester + NADP+ (R10116, EC 1.1.1.100). Catalysed by 3-oxoacyl-[acyl-carrier protein] reductase: LOC22_09420, LOC22_16580, fabG (LOC22_18980).
4) 3-Hydroxyglutaryl-[acp] methyl ester => Enoylglutaryl-[acp] methyl ester. 3-Hydroxyglutaryl-[acp] methyl ester <=> Enoylglutaryl-[acp] methyl ester + H2O (R10117, EC 4.2.1.59). Catalysed by 3-hydroxyacyl-[acyl-carrier-protein] dehydratase: fabZ (LOC22_14935).
5) Enoylglutaryl-[acp] methyl ester => Glutaryl-[acp] methyl ester. Enoylglutaryl-[acp] methyl ester + NADPH + H+ <=> Glutaryl-[acp] methyl ester + NADP+ (R10118, EC 1.3.1.10). Catalysed by enoyl-[acyl-carrier protein] reductase I: fabI (LOC22_00275).
6) Glutaryl-[acp] methyl ester => 3-Ketopimeloyl-[acp] methyl ester. Glutaryl-[acp] methyl ester + Malonyl-[acyl-carrier protein] <=> 3-Ketopimeloyl-[acp] methyl ester + CO2 + Acyl-carrier protein (R10119, EC 2.3.1.179, 2.3.1.41). Catalysed by 3-oxoacyl-[acyl-carrier-protein] synthase I: fabB, LOC22_09410; 3-oxoacyl-[acyl-carrier-protein] synthase II: LOC22_09425, fabF.
7) 3-Ketopimeloyl-[acp] methyl ester => 3-Hydroxypimeloyl-[acp] methyl ester. 3-Ketopimeloyl-[acp] methyl ester + NADPH + H+ <=> 3-Hydroxypimeloyl-[acp] methyl ester + NADP+ (R10120, EC 1.1.1.100). Catalysed by 3-oxoacyl-[acyl-carrier protein] reductase: LOC22_09420, LOC22_16580, fabG.
8) 3-Hydroxypimeloyl-[acp] methyl ester => Enoylpimeloyl-[acp] methyl ester. 3-Hydroxypimeloyl-[acp] methyl ester <=> Enoylpimeloyl-[acp] methyl ester + H2O (R10121, EC 4.2.1.59). Catalysed by 3-hydroxyacyl-[acyl-carrier-protein] dehydratase: fabZ.
9) Enoylpimeloyl-[acp] methyl ester => Pimeloyl-[acyl-carrier protein] methyl ester. Enoylpimeloyl-[acp] methyl ester + NADPH + H+ <=> Pimeloyl-[acyl-carrier protein] methyl ester + NADP+ (R10122, EC 1.3.1.10). Catalysed by enoyl-[acyl-carrier protein] reductase I: fabI.
10) Pimeloyl-[acyl-carrier protein] methyl ester => Pimeloyl-[acyl-carrier protein]. Pimeloyl-[acyl-carrier protein] methyl ester + H2O <=> Pimeloyl-[acyl-carrier protein] + Methanol (R09725, EC 3.1.1.85). Catalysed by pimeloyl-[acyl-carrier protein] methyl ester esterase: bioH (LOC22_09055).

## Biotin biosynthesis, pimeloyl-ACP/CoA => biotin (module M00123, complete in this genome)
1) Pimeloyl-[acyl-carrier protein] => 8-Amino-7-oxononanoate. Pimeloyl-[acyl-carrier protein] + L-Alanine <=> 8-Amino-7-oxononanoate + Acyl-carrier protein + CO2 (R10124, EC 2.3.1.47). Catalysed by 8-amino-7-oxononanoate synthase: bioF (LOC22_17390).
2) New starting compound: Pimeloyl-CoA => 8-Amino-7-oxononanoate. Pimeloyl-CoA + L-Alanine <=> 8-Amino-7-oxononanoate + CoA + CO2 (R03210, EC 2.3.1.47). Catalysed by 8-amino-7-oxononanoate synthase: bioF.
3) 8-Amino-7-oxononanoate => 7,8-Diaminononanoate. S-Adenosyl-L-methionine + 8-Amino-7-oxononanoate <=> S-Adenosyl-4-methylthio-2-oxobutanoate + 7,8-Diaminononanoate (R03231, EC 2.6.1.62). Catalysed by adenosylmethionine---8-amino-7-oxononanoate aminotransferase: bioA (LOC22_17380).
4) 7,8-Diaminononanoate => Dethiobiotin. ATP + 7,8-Diaminononanoate + CO2 <=> ADP + Orthophosphate + Dethiobiotin (R03182, EC 6.3.3.3). Catalysed by dethiobiotin synthetase: bioD (LOC22_17400), bioD (LOC22_20415).
5) Dethiobiotin => Biotin. Dethiobiotin + Sulfur donor + 2 S-Adenosyl-L-methionine + 2 e- + 2 H+ <=> Biotin + 2 L-Methionine + 2 5'-Deoxyadenosine (R01078, EC 2.8.1.6). Catalysed by biotin synthase: bioB (LOC22_17385).

## Further reactions
8-Amino-7-(carboxyamino)nonanoate => Dethiobiotin. 8-Amino-7-(carboxyamino)nonanoate + ATP <=> Dethiobiotin + ADP + Orthophosphate (R12934, EC 6.3.3.3). Catalysed by dethiobiotin synthetase: bioD.
Biotin => Biotinyl-5'-AMP. ATP + Biotin <=> Diphosphate + Biotinyl-5'-AMP (R01074, EC 6.3.4.15). Catalysed by BirA family transcriptional regulator, biotin operon repressor / biotin---[acetyl-CoA-carboxylase] ligase: birA (LOC22_09625).
Biotinyl-5'-AMP => Holo-[carboxylase]. Biotinyl-5'-AMP + Apo-[carboxylase] <=> AMP + Holo-[carboxylase] (R05145, EC 6.3.4.15). Catalysed by BirA family transcriptional regulator, biotin operon repressor / biotin---[acetyl-CoA-carboxylase] ligase: birA.
Biotin sulfoxide => Biotin. Biotin sulfoxide + NADPH + H+ <=> Biotin + NADP+ + H2O (R10127, EC 1.-.-.-). Catalysed by biotin/methionine sulfoxide reductase: LOC22_11970.

## Modules complete in this genome
Biotin biosynthesis, pimeloyl-ACP/CoA => biotin (M00123)
Pimeloyl-ACP biosynthesis, BioC-BioH pathway, malonyl-ACP => pimeloyl-ACP (M00572)
